Terpenoid backbone biosynthesis in Halopiger xanaduensis (strain DSM 18323 / JCM 14033 / SH-6)
Subsystem of Path2Models BMID000000141626, a genome-scale metabolic model of Halopiger xanaduensis (strain DSM 18323 / JCM 14033 / SH-6). It holds 14 reactions and 21 genes.
The model assigns no subsystems; reactions are grouped by the KEGG pathway of their KEGG reaction, so a group may be only a fragment of its pathway. Arrows are two-way because the pipeline did not curate directions.

1. acetyl-CoA:acetoacetyl-CoA C-acetyltransferase (thioester-hydrolysing, carboxymethyl-forming) (MNXR2982_i), EC 2.3.3.10, 4.1.3.5
   H(+) + CoA + (3S)-3-hydroxy-3-methylglutaryl-CoA(5-) ⇌ acetoacetyl-CoA(4-) + H2O + acetyl-CoA(4-)  (intracellular)
   Genes: hmgB [Halxa_0770]

2. Acetyl-CoA:acetyl-CoA C-acetyltransferase (MNXR341_i), EC 2.3.1.16, 2.3.1.9
   CoA + acetoacetyl-CoA(4-) ⇌ 2 acetyl-CoA(4-)  (intracellular)
   Genes: HALXA_RS11500 [Halxa_3029] or HALXA_RS12010 [Halxa_3137] or HALXA_RS16040 [Halxa_3951]

3. ATP:(R)-mevalonate 5-phosphotransferase (MNXR3507_i), EC 2.7.1.36
   H(+) + (R)-5-phosphonatomevalonate(3-) + ADP ⇌ ATP + (R)-mevalonate  (intracellular)
   Genes: mvk [Halxa_0731] or MetaCyc_GIXL_48_MONOMER

4. (R)-Mevalonate:NADP+ oxidoreductase (CoA acylating) (MNXR2981_i), EC 1.1.1.34
   2 H(+) + (3S)-3-hydroxy-3-methylglutaryl-CoA(5-) + 2 NADPH ⇌ CoA + (R)-mevalonate + 2 NADP(+)  (intracellular)
   Genes: hmgA [Halxa_1856] or MetaCyc_GIXL_1199_MONOMER

5. (R)-Mevalonate:NAD+ oxidoreductase (CoA-acetylating) (MNXR14942_i), EC 1.1.1.88
   2 H(+) + 2 NADH(2-) + (3S)-3-hydroxy-3-methylglutaryl-CoA(5-) ⇌ CoA + (R)-mevalonate + 2 NAD(+)  (intracellular)
   Genes: hmgA [Halxa_1856]

6. geranylgeranyl reductase (MNXR56321_i), EC 1.3.1.83
   H(+) + Geranylgeranyl diphosphate + 3 NADPH ⇌ 3 NADP(+) + Phytyl diphosphate  (intracellular)
   Genes: MetaCyc_GIXL_2854_MONOMER or MetaCyc_GIXL_3332_MONOMER

7. Isopentenyl-diphosphate delta3-delta2-isomerase (MNXR55657_i), EC 5.3.3.2
   Dimethylallyl diphosphate ⇌ Isopentenyl diphosphate  (intracellular)
   Genes: HALXA_RS14530 [Halxa_3641] or MetaCyc_GIXL_3009_MONOMER

8. ATP:(R)-5-diphosphomevalonate carboxy-lyase (adding ATP; isopentenyl-diphosphate-forming) (MNXR55296_i), EC 4.1.1.33
   H(+) + CO(2) + ADP + Isopentenyl diphosphate + phosphate ⇌ ATP + (R)-Mevalonate-5-diphosphate  (intracellular)
   Genes: mvaD [Halxa_3857]

9. GPPSYN-RXN (MNXR55238_i), EC 2.5.1.1, 2.5.1.10, 2.5.1.29
   Dimethylallyl diphosphate + Isopentenyl diphosphate ⇌ Geranyl diphosphate + diphosphate(3-)  (intracellular)
   Genes: idsA3 [Halxa_0727] or HALXA_RS05590 [Halxa_1817] or HALXA_RS15540 [Halxa_3852]

10. Geranyl-diphosphate:isopentenyl-diphosphate geranyltrans-transferase (MNXR55607_i), EC 2.5.1.1, 2.5.1.10, 2.5.1.29
   Geranyl diphosphate + Isopentenyl diphosphate ⇌ diphosphate(3-) + Farnesyl diphosphate  (intracellular)
   Genes: idsA3 [Halxa_0727] or HALXA_RS05590 [Halxa_1817] or HALXA_RS15540 [Halxa_3852]

11. (2E,6E)-farnesyl-diphosphate:isopentenyl-diphosphate cistransferase (adding 8 isopentenyl units) (MNXR55990_i), EC 2.5.1.31
   Farnesyl diphosphate + 8 Isopentenyl diphosphate ⇌ 8 diphosphate(3-) + Undecaprenyl diphosphate  (intracellular)
   Genes: HALXA_RS07090 [Halxa_2119] or MetaCyc_GIXL_1470_MONOMER or MetaCyc_GIXL_1472_MONOMER

12. trans,trans-Farnesyl-diphosphate:isopentenyl-diphosphate farnesyltranstransferase (MNXR55435_i), EC 2.5.1.29
   Farnesyl diphosphate + Isopentenyl diphosphate ⇌ diphosphate(3-) + Geranylgeranyl diphosphate  (intracellular)
   Genes: idsA3 [Halxa_0727] or HALXA_RS05590 [Halxa_1817] or HALXA_RS15540 [Halxa_3852]

13. geranylgeranyl-diphosphate:isopentenyl-diphosphate cistransferase (adding 7 isopentenyl units) (MNXR57412_i), EC 2.5.1.89
   H(+) + Geranylgeranyl diphosphate + 7 Isopentenyl diphosphate ⇌ 7 diphosphate(3-) + tritrans,heptacis-undecaprenyl diphosphate  (intracellular)
   Genes: uppS [Halxa_2121]

14. CAAX protease (MNXR61243_i), EC 3.4.22.-, 3.4.24.84
   H2O + S-Farnesyl protein ⇌ a peptide + Protein C-terminal S-farnesyl-L-cysteine  (intracellular)
   Genes: HALXA_RS16020 [Halxa_3947]

Genes: HALXA_RS11500, HALXA_RS12010, HALXA_RS16040, hmgB, mvk, MetaCyc_GIXL_48_MONOMER, hmgA, MetaCyc_GIXL_1199_MONOMER, HALXA_RS14530, MetaCyc_GIXL_3009_MONOMER, mvaD, idsA3, HALXA_RS05590, HALXA_RS15540, HALXA_RS07090, MetaCyc_GIXL_1470_MONOMER, MetaCyc_GIXL_1472_MONOMER, uppS, HALXA_RS16020, MetaCyc_GIXL_2854_MONOMER, MetaCyc_GIXL_3332_MONOMER